One subsystem of Phenylobacterium-zucineum (paromita98/RECONSTRUCTION-OF-GENOME-SCALE-METABOLIC-MODEL), a genome-scale metabolic model of Phenylobacterium zucineum: 9 reactions and 10 genes.

1. 4-Hydroxybenzoate:CoA ligase (AMP-forming), EC 6.2.1.27
   ATP + CoA + 4-Hydroxybenzoate -> AMP + PPi + 4-Hydroxybenzoyl-CoA  (cytosol)

2. 4-Coumarate:CoA ligase (AMP-forming), EC 6.2.1.12
   ATP + CoA + 4-Coumarate -> H+ + AMP + PPi + 4-Coumaroyl-CoA  (cytosol)
   Genes: NC_011144_1_1290457_1292223 or NC_011144_1_2892896_2891127 or NC_011144_1_2937175_2938998 or NC_011144_1_604156_602423

3. Caffeate:CoA ligase (AMP-forming), EC 6.2.1.12
   ATP + CoA + Caffeate -> H+ + AMP + PPi + Caffeoyl-CoA  (cytosol)
   Genes: NC_011144_1_1290457_1292223 or NC_011144_1_2892896_2891127 or NC_011144_1_2937175_2938998 or NC_011144_1_604156_602423

4. Ferulate:CoA ligase (AMP-forming), EC 6.2.1.12
   ATP + CoA + Ferulate -> H+ + AMP + PPi + Feruloyl-CoA  (cytosol)
   Genes: NC_011144_1_1290457_1292223 or NC_011144_1_1326487_1327887 or NC_011144_1_1526219_1527736 or NC_011144_1_2136872_2138410 or NC_011144_1_2881995_2880433 or NC_011144_1_2892896_2891127 or NC_011144_1_2937175_2938998 or NC_011144_1_3738622_3737087 or NC_011144_1_604156_602423

5. Sinapate:CoA ligase (AMP-forming), EC 6.2.1.12
   ATP + CoA + Sinapate -> H+ + AMP + PPi + Sinapoyl-CoA  (cytosol)
   Genes: NC_011144_1_1290457_1292223 or NC_011144_1_2892896_2891127 or NC_011144_1_2937175_2938998 or NC_011144_1_604156_602423

6. trans-Cinnamate:CoA ligase (AMP-forming), EC 6.2.1.12
   ATP + CoA + (E)-Cinnamate -> H+ + AMP + PPi + Cinnamoyl-CoA  (cytosol)
   Genes: NC_011144_1_1290457_1292223 or NC_011144_1_2892896_2891127 or NC_011144_1_2937175_2938998 or NC_011144_1_604156_602423

7. vanillin:NAD oxidoreductase, EC 1.2.1.67
   H2O + NAD + Vanillin -> 2 H+ + NADH + Vanillate  (cytosol)
   Genes: NC_011144_1_2233684_2232263

8. 4-coumarate:CoA ligase (AMP-forming), EC 6.2.1.12
   ATP + CoA + 5-Hydroxyferulate -> AMP + PPi + 5-Hydroxyferuloyl-CoA  (cytosol)
   Genes: NC_011144_1_1290457_1292223 or NC_011144_1_2892896_2891127 or NC_011144_1_2937175_2938998 or NC_011144_1_604156_602423

9. Vanillin: NAD oxidoreductase (34dhbald), EC 1.2.1.67
   H2O + NAD + Protocatechualdehyde <-> H+ + NADH + Protocatechuate  (cytosol)
   Genes: NC_011144_1_2233684_2232263

Subsystem: 4-coumarate degradation (anaerobic)